L-lysine biosynthesis I in Ligilactobacillus salivarius UCC118
Subsystem of Generated by homology with MetaCyc database (JunGeng/Microbiota-D3), a genome-scale metabolic model of Ligilactobacillus salivarius UCC118. It holds 5 reactions and 5 genes.

1. 4-hydroxy-tetrahydrodipicolinate synthase, EC 4.3.3.7
   L-aspartate 4-semialdehyde + pyruvate -> (2S,4S)-4-hydroxy-2,3,4,5-tetrahydrodipicolinate + H+ + H2O  (system)
   Genes: YP_535532.1
   Evidence: PMID 20503968

2. 4-hydroxy-tetrahydrodipicolinate reductase, EC 1.17.1.8
   (2S,4S)-4-hydroxy-2,3,4,5-tetrahydrodipicolinate + NADH-P-OR-NOP + H+ -> (S)-2,3,4,5-tetrahydrodipicolinate + NAD(P)+ + H2O  (system)
   Genes: YP_535598.1
   Evidence: PMID 4378965

3. diaminopimelate decarboxylase, EC 4.1.1.20
   meso-diaminopimelate + H+ -> CO2 + L-lysine  (system)
   Genes: YP_535895.1

4. aspartate kinase;aspartokinase, EC 2.7.2.4
   ATP + L-aspartate -> ADP + L-aspartyl-4-phosphate  (system)
   Genes: YP_535949.1

5. aspartate semialdehyde dehydrogenase;aspartate-beta-semialdehyde dehydrogenase;aspartate-semialdehyde dehydrogenase, EC 1.2.1.11
   L-aspartate 4-semialdehyde + NADP+ + phosphate <-> L-aspartyl-4-phosphate + NADPH + H+  (system)
   Genes: YP_535209.1